One subsystem of Recon (CompBtBs/COBRAxy), a genome-scale metabolic model of an organism or community that the file does not name: 26 reactions and 46 genes.

reaction | equation | compartment | EC | gene rule | PMID
Quinine 3-Monooxygenase | Oxygen + Proton + Nicotinamide Adenine Dinucleotide Phosphate - Reduced + Estrone => Water + Nicotinamide Adenine Dinucleotide Phosphate + 2-Hydroxyestrone | cytosol | 1.14.13.67 | - | 1449532, 9380738
Catechol O-Methyltransferase | S-Adenosyl-L-Methionine + 2-Hydroxyestrone <=> Proton + S-Adenosyl-L-Homocysteine + 2-Methoxyestrone | cytosol | 2.1.1.6 | - | 11559542, 9380738
Catechol O-Methyltransferase | S-Adenosyl-L-Methionine + 2-Hydroxyestradiol <=> Proton + S-Adenosyl-L-Homocysteine + 2-Methoxyestradiol-17Beta | cytosol | 2.1.1.6 | - | 11559542
Quinine 3-Monooxygenase | Oxygen + Proton + Nicotinamide Adenine Dinucleotide Phosphate - Reduced + Estradiol => Water + Nicotinamide Adenine Dinucleotide Phosphate + 4-Hydroxyestradiol | cytosol | 1.14.13.67 | - | 1449532, 9380738
Peroxidase | 2 Water + 17Beta-Estradiol-3,4-Semiquinone <=> Hydrogen Peroxide + 4-Hydroxyestradiol | cytosol | 1.11.1.7, 1.11.1.8, 1.11.2.2 | G_4353__46__1 or G_7173__46__4 or G_9588__46__1 or G_4025__46__1 or G_8288__46__1 | -
Unspecific Monooxygenase | Oxygen + Proton + Nicotinamide Adenine Dinucleotide Phosphate - Reduced + Estrone => Water + Nicotinamide Adenine Dinucleotide Phosphate + 16Alpha-Hydroxyestrone | cytosol | 1.14.14.1 | - | 10337002, 12038704
Unspecific Monooxygenase | Oxygen + Proton + Nicotinamide Adenine Dinucleotide Phosphate - Reduced + Estrone => Water + Nicotinamide Adenine Dinucleotide Phosphate + 16Alpha-Hydroxyestrone | endoplasmic reticulum | 1.14.14.1 | G_1543__46__1 or G_1544__46__1 or G_1571__46__1 or G_1576__46__1 or G_1558__46__1 or G_1565__46__1 or G_1548__46__1 or G_1588__46__1 or G_1559__46__1 or G_1580__46__1 or G_1555__46__1 or G_1577__46__1 or G_1549__46__1 or G_1551__46__1 or G_1572__46__1 or G_1562__46__1 or G_1573__46__1 or G_11283__46__1 or G_1545__46__1 or G_1553__46__1 or G_199974__46__1 or G_260293__46__1 or G_29785__46__1 or G_64816__46__1 or G_57834__46__1 or G_66002__46__1 | 10337002, 12038704
Unspecific Monooxygenase | Oxygen + Proton + Nicotinamide Adenine Dinucleotide Phosphate - Reduced + Estradiol => Water + Nicotinamide Adenine Dinucleotide Phosphate + 2-Hydroxyestradiol | cytosol | 1.14.14.1 | - | 9380738
3Alpha-Hydroxysteroid 3-Dehydrogenase (Si-Specific) | Nicotinamide Adenine Dinucleotide Phosphate + 5Alpha-Androstane-3Alpha,17Beta-Diol <=> Proton + Nicotinamide Adenine Dinucleotide Phosphate - Reduced + 17Beta-Hydroxy-5Alpha-Androstan-3-One | cytosol | 1.1.1.50 | - | 10487690, 11134149
Steryl-Sulfatase | Proton + 17Beta-Hydroxy-5Alpha-Androstan-3-One + Sulfate <=> Water + 5Alpha-Dihydrotestosterone Sulfate | cytosol | 3.1.6.2 | G_412__46__1 | 11886493
Steroid 17Alpha-Monooxygenase | Oxygen + Proton + Nicotinamide Adenine Dinucleotide Phosphate - Reduced + Pregnenolone => Water + Nicotinamide Adenine Dinucleotide Phosphate + 17Alpha-Hydroxypregnenolone | cytosol | 1.14.99.9 | G_1586__46__1 | 10406467
17Alpha-Hydroxypregnenolone Acetaldehyde-Lyase | Oxygen + 2 Proton + 2 Nicotinamide Adenine Dinucleotide Phosphate - Reduced + 17Alpha-Hydroxypregnenolone => 2 Water + 2 Nicotinamide Adenine Dinucleotide Phosphate + Acetaldehyde + 3Beta-Hydroxyandrost-5-En-17-One | cytosol | 4.1.2.30 | G_1586__46__1 | 10406467, 9536209
3Beta-Hydroxy-Delta5-Steroid Dehydrogenase | Nicotinamide Adenine Dinucleotide + 3Beta-Hydroxyandrost-5-En-17-One => Proton + Nicotinamide Adenine Dinucleotide - Reduced + Androst-5-Ene-3,17-Dione | cytosol | 1.1.1.145 | G_3283__46__1 or G_3284__46__1 | -
Steroid Delta-Isomerase | Proton + Nicotinamide Adenine Dinucleotide + Androst-5-Ene-3,17-Dione => Nicotinamide Adenine Dinucleotide - Reduced + Androst-4-Ene-3,17-Dione | cytosol | 5.3.3.1 | G_3283__46__1 or G_3284__46__1 | 2243100, 9536209
Delta4-3-Oxosteroid 5Beta-Reductase | Proton + Nicotinamide Adenine Dinucleotide Phosphate - Reduced + Androst-4-Ene-3,17-Dione <=> Nicotinamide Adenine Dinucleotide Phosphate + 5Alpha-Androstane-3,17-Dione | cytosol | 1.3.1.3, 1.3.99.6 | G_6718__46__1 | -
3 (Or 17)Alpha-Hydroxysteroid Dehydrogenase | Proton + Nicotinamide Adenine Dinucleotide - Reduced + 5Alpha-Androstane-3,17-Dione => Nicotinamide Adenine Dinucleotide + Androsterone | cytosol | 1.1.1.209, 1.1.1.213, 1.1.1.50 | G_1646__46__1 or G_1645__46__1 or G_8644__46__1 or G_1109__46__1 | -
Steryl-Sulfatase | Proton + Androsterone + Sulfate <=> Water + Androsterone Sulfate | cytosol | 3.1.6.2 | G_412__46__1 | 2969800
3 (Or 17)Alpha-Hydroxysteroid Dehydrogenase | Proton + Nicotinamide Adenine Dinucleotide Phosphate - Reduced + 5Alpha-Androstane-3,17-Dione => Nicotinamide Adenine Dinucleotide Phosphate + Androsterone | cytosol | 1.1.1.209, 1.1.1.213, 1.1.1.50 | G_1646__46__1 or G_1645__46__1 or G_8644__46__1 or G_1109__46__1 | -
Alcohol Sulfotransferase | 3'-Phosphoadenylyl Sulfate + 17Alpha-Hydroxypregnenolone => Proton + Adenosine 3,5-Bismonophosphate + 17Alpha-Hydroxypregnenolone Sulfate | cytosol | 2.8.2.2 | G_6820__46__1 | 1606923, 10049998
3Beta-Hydroxy-Delta5-Steroid Dehydrogenase | Nicotinamide Adenine Dinucleotide + 17Alpha-Hydroxypregnenolone => Proton + Nicotinamide Adenine Dinucleotide - Reduced + Pregn-5-Ene-3,20-Dione-17-Ol | cytosol | 1.1.1.145 | G_3283__46__1 or G_3284__46__1 | 2243100, 2770297, 1944309, 12832414
Steroid Delta-Isomerase | Pregn-5-Ene-3,20-Dione-17-Ol => 17Alpha-Hydroxyprogesterone | cytosol | 5.3.3.1 | G_3283__46__1 or G_3284__46__1 | 2243100
3Beta-Hydroxy-Delta5-Steroid Dehydrogenase | Nicotinamide Adenine Dinucleotide + 3Beta-Hydroxyandrost-5-En-17-One => Proton + Nicotinamide Adenine Dinucleotide - Reduced + Androst-5-Ene-3,17-Dione | endoplasmic reticulum | 1.1.1.145 | G_3283__46__1 or G_3284__46__1 | -
Steroid Delta-Isomerase | Proton + Nicotinamide Adenine Dinucleotide + Androst-5-Ene-3,17-Dione => Nicotinamide Adenine Dinucleotide - Reduced + Androst-4-Ene-3,17-Dione | endoplasmic reticulum | 5.3.3.1 | G_3283__46__1 or G_3284__46__1 | 2243100, 9536209
3-Oxo-5Alpha-Steroid 4-Dehydrogenase (NADP+) | Proton + Nicotinamide Adenine Dinucleotide Phosphate - Reduced + Testosterone => Nicotinamide Adenine Dinucleotide Phosphate + 17Beta-Hydroxy-5Alpha-Androstan-3-One | cytosol | 1.3.1.22 | G_6716__46__1 or G_79644__46__1 or G_6715__46__1 | 2339109, 1944596, 9208814, 17986282, 9536209
Unspecific Monooxygenase | Oxygen + 2 Proton + Testosterone => Water + W Hydroxy Testosterone | cytosol | 1.14.14.1 | G_64816__46__1 or G_1565__46__1 or G_1577__46__1 or G_1562__46__1 or G_1571__46__1 or G_1573__46__1 or G_1588__46__1 or G_1545__46__1 or G_1559__46__1 or G_1558__46__1 or G_1543__46__1 or G_1544__46__1 or G_1580__46__1 or G_113612__46__1 or G_1576__46__1 or G_1551__46__1 or G_1557__46__1 or G_29785__46__1 or G_57834__46__1 or G_199974__46__1 or G_66002__46__1 or G_260293__46__1 or G_11283__46__1 or G_1555__46__1 or G_1572__46__1 or G_1553__46__1 or G_1549__46__1 or G_1548__46__1 | -
Peroxidase | 2 Water + 17Beta-Estradiol-3,4-Semiquinone <=> Hydrogen Peroxide + 4-Hydroxyestradiol | lysosome | 1.11.1.7, 1.11.1.8, 1.11.2.2 | G_4353__46__1 or G_7173__46__4 or G_9588__46__1 or G_4025__46__1 or G_8288__46__1 | -

Genes: G_1543__46__1, G_1544__46__1, G_1571__46__1, G_1576__46__1, G_1558__46__1, G_1565__46__1, G_1548__46__1, G_1588__46__1, G_1559__46__1, G_1580__46__1, G_1555__46__1, G_1577__46__1, G_1549__46__1, G_1551__46__1, G_1572__46__1, G_1562__46__1, G_1573__46__1, G_11283__46__1, G_1545__46__1, G_1553__46__1, G_199974__46__1, G_260293__46__1, G_29785__46__1, G_64816__46__1, G_57834__46__1, G_66002__46__1, G_412__46__1, G_1586__46__1, G_6820__46__1, G_3283__46__1, G_3284__46__1, G_6716__46__1, G_79644__46__1, G_6715__46__1, G_6718__46__1, G_1646__46__1, G_1645__46__1, G_8644__46__1, G_1109__46__1, G_113612__46__1, G_1557__46__1, G_4353__46__1, G_7173__46__4, G_9588__46__1, G_4025__46__1, G_8288__46__1

Subsystem: Androgen and estrogen synthesis and metabolism